# Cardiolipin Biosynthesis CL(18:1(11Z)/22:6(4Z,7Z,10Z,13Z,16Z,19Z)/22:5(7Z,10Z,13Z,16Z,19Z)/22:5(4Z,7Z,10Z,13Z,16Z)) (SMP0070774, PW071790)

Organism: Mus musculus
Category: Metabolic

## Summary
Cardiolipin (CL) is an important component of the inner mitochondrial membrane where it constitutes about 20% of the total lipid composition. It is essential for the optimal function of numerous enzymes that are involved in mitochondrial energy metabolism (Wikipedia). Cardiolipin biosynthesis occurs mainly in the mitochondria, but there also exists an alternative synthesis route for CDP-diacylglycerol that takes place in the endoplasmic reticulum. This second route may supplement this pathway. All membrane-localized enzymes are coloured dark green in the image. First, dihydroxyacetone phosphate (or glycerone phosphate) from glycolysis is used by the cytosolic enzyme glycerol-3-phosphate dehydrogenase [NAD(+)] to synthesize sn-glycerol 3-phosphate. Second, the mitochondrial outer membrane enzyme glycerol-3-phosphate acyltransferase esterifies an acyl-group to the sn-1 position of sn-glycerol 3-phosphate to form 1-acyl-sn-glycerol 3-phosphate (lysophosphatidic acid or LPA). Third, the enzyme 1-acyl-sn-glycerol-3-phosphate acyltransferase converts LPA into phosphatidic acid (PA or 1,2-diacyl-sn-glycerol 3-phosphate) by esterifying an acyl-group to the sn-2 position of the glycerol backbone. PA is then transferred to the inner mitochondrial membrane to continue cardiolipin synthesis. Fourth, magnesium-dependent phosphatidate cytidylyltransferase catalyzes the conversion of PA into CDP-diacylglycerol. Fifth, CDP-diacylglycerol--glycerol-3-phosphate 3-phosphatidyltransferase synthesizes phosphatidylglycerophosphate (PGP). Sixth, phosphatidylglycerophosphatase and protein-tyrosine phosphatase dephosphorylates PGP to form phosphatidylglycerol (PG). Last, cardiolipin synthase catalyzes the synthesis of cardiolipin by transferring a phosphatidyl group from a second CDP-diacylglycerol to PG. It requires a divalent metal cation cofactor.

## Reactions and transport
1. NADH + Dihydroxyacetone phosphate + Hydrogen Ion => NAD + Glycerol 3-phosphate; catalysed by Glycerol-3-phosphate dehydrogenase [NAD(+)], cytoplasmic (Gpd1)
2. Glycerol 3-phosphate + cis-Vaccenoyl-CoA => Coenzyme A + LPA(18:1(11Z)/0:0); catalysed by Glycerol-3-phosphate acyltransferase 1, mitochondrial (Gpam)
3. Docosahexaenoyl-CoA + LPA(18:1(11Z)/0:0) => Coenzyme A + PA(18:1(11Z)/22:6(4Z,7Z,10Z,13Z,16Z,19Z)); catalysed by 1-acyl-sn-glycerol-3-phosphate acyltransferase epsilon (Agpat5)
4. Transport: PA(18:1(11Z)/22:6(4Z,7Z,10Z,13Z,16Z,19Z)) [Mitochondrial Outer Membrane] => PA(18:1(11Z)/22:6(4Z,7Z,10Z,13Z,16Z,19Z)) [Mitochondrial Inner Membrane]
5. Cytidine triphosphate + PA(18:1(11Z)/22:6(4Z,7Z,10Z,13Z,16Z,19Z)) => CDP-DG(18:1(11Z)/22:6(4Z,7Z,10Z,13Z,16Z,19Z)) + Pyrophosphate; catalysed by Phosphatidate cytidylyltransferase 2 (Cds2); EC 2.7.7.41
6. CDP-DG(18:1(11Z)/22:6(4Z,7Z,10Z,13Z,16Z,19Z)) + Glycerol 3-phosphate => Cytidine monophosphate + PGP(18:1(11Z)/22:6(4Z,7Z,10Z,13Z,16Z,19Z)); catalysed by CDP-diacylglycerol--glycerol-3-phosphate 3-phosphatidyltransferase, mitochondrial (Pgs1); EC 2.7.8.5
7. Water + PGP(18:1(11Z)/22:6(4Z,7Z,10Z,13Z,16Z,19Z)) => Phosphate + PG(18:1(11Z)/22:6(4Z,7Z,10Z,13Z,16Z,19Z)); catalysed by Phosphatidylglycerophosphatase and protein-tyrosine phosphatase 1 (Ptpmt1)
8. CDP-DG(22:5(7Z,10Z,13Z,16Z,19Z)/22:5(4Z,7Z,10Z,13Z,16Z)) + PG(18:1(11Z)/22:6(4Z,7Z,10Z,13Z,16Z,19Z)) => Cytidine monophosphate + CL(18:1(11Z)/22:6(4Z,7Z,10Z,13Z,16Z,19Z)/22:5(7Z,10Z,13Z,16Z,19Z)/22:5(4Z,7Z,10Z,13Z,16Z)); catalysed by Cardiolipin synthase (CMP-forming) (Crls1)

## Linked pathways
Glycolysis via Dihydroxyacetone phosphate

## Proteins
Glycerol-3-phosphate acyltransferase 1, mitochondrial (Gpam, Q61586); Phosphatidylglycerophosphatase and protein-tyrosine phosphatase 1 (Ptpmt1, Q66GT5); CDP-diacylglycerol--glycerol-3-phosphate 3-phosphatidyltransferase, mitochondrial (Pgs1, Q8BHF7); Phosphatidate cytidylyltransferase 2 (Cds2, Q99L43); 1-acyl-sn-glycerol-3-phosphate acyltransferase epsilon (Agpat5, Q9D1E8); Cardiolipin synthase (CMP-forming) (Crls1, Q80ZM8); Glycerol-3-phosphate dehydrogenase [NAD(+)], cytoplasmic (Gpd1, P13707)

## Metabolites
CDP-DG(18:1(11Z)/22:6(4Z,7Z,10Z,13Z,16Z,19Z)); CDP-DG(22:5(7Z,10Z,13Z,16Z,19Z)/22:5(4Z,7Z,10Z,13Z,16Z)); CL(18:1(11Z)/22:6(4Z,7Z,10Z,13Z,16Z,19Z)/22:5(7Z,10Z,13Z,16Z,19Z)/22:5(4Z,7Z,10Z,13Z,16Z)); Coenzyme A; Cytidine monophosphate; Cytidine triphosphate; Dihydroxyacetone phosphate; Docosahexaenoyl-CoA; Glycerol 3-phosphate; Hydrogen Ion; LPA(18:1(11Z)/0:0); NAD; NADH; PA(18:1(11Z)/22:6(4Z,7Z,10Z,13Z,16Z,19Z)); PG(18:1(11Z)/22:6(4Z,7Z,10Z,13Z,16Z,19Z)); PGP(18:1(11Z)/22:6(4Z,7Z,10Z,13Z,16Z,19Z)); Phosphate; Pyrophosphate; Water; cis-Vaccenoyl-CoA